Folate metabolism in Citrobacter amalonaticus Y19
Subsystem of AGORA 1.03 Citrobacter amalonaticus Y19, a genome-scale metabolic model of Citrobacter amalonaticus Y19. It holds 26 reactions and 20 genes.

- chorismate + L-glutamine -> 4-amino-4-deoxychorismate + L-glutamate(1-) in the cytosol. 4-amino-4-deoxychorismate synthase (EC 2.6.1.85), encoded by g.240294.CDS.814 or g.240294.CDS.3193 or g.240294.CDS.1488.
- 4-amino-4-deoxychorismate -> 4-Aminobenzoate + H+ + pyruvate in the cytosol. 4-aminobenzoate synthase (EC 4.1.3.38), encoded by g.240294.CDS.2473.
- 2-Amino-4-hydroxy-6-hydroxymethyl-7,8-dihydropteridine + 4-Aminobenzoate -> Dihydropteroate + H2O in the cytosol. dihydropteroate synthase, encoded by g.240294.CDS.630.
- ATP + Dihydropteroate + L-glutamate(1-) -> ADP + 7,8-Dihydrofolate + H+ + phosphate in the cytosol. dihydrofolate synthase (EC 6.3.2.12, 6.3.2.17), encoded by g.240294.CDS.2450 and g.240294.CDS.2450.
- 7,8-Dihydrofolate + NADP+ <-> Folate + NADPH in the cytosol. dihydrofolate reductase, encoded by g.240294.CDS.1905 or g.240294.CDS.3573.
- 7,8-Dihydrofolate + H+ + NADPH <-> NADP+ + 5,6,7,8-Tetrahydrofolate in the cytosol. Dihydrofolate Reductase (EC 1.5.1.3), encoded by g.240294.CDS.1905 or g.240294.CDS.3573.
- ATP + L-glutamate(1-) + 5,6,7,8-Tetrahydrofolate -> ADP + H+ + phosphate + Tetrahydrofolyl-[Glu](2) in the cytosol. TetrahydrofolateL-glutamate gamma-ligase (ADP-forming) (EC 6.3.2.17), encoded by g.240294.CDS.2450 and g.240294.CDS.2450.
- 5-Formiminotetrahydrofolate + L-glutamate(1-) <-> N-Formimidoyl-L-glutamate + H+ + 5,6,7,8-Tetrahydrofolate in the cytosol. Glutamate formiminotransferase (EC 2.1.2.5) @ Glutamate formyltransferase, encoded by g.240294.CDS.1554.
- Glycine + NAD+ + 5,6,7,8-Tetrahydrofolate -> CO2 + 5,10-Methylenetetrahydrofolate + NADH + Ammonium in the cytosol. Glycine Cleavage System (EC 1.4.4.2, 1.8.1.4, 2.1.2.10), encoded by g.240294.CDS.1669.
- 5-Methyltetrahydrofolate + NADP+ <-> 2 H+ + 5,10-Methylenetetrahydrofolate + NADPH in the cytosol. methylenetetrahydrofolate reductase NADPH2, encoded by g.240294.CDS.1114.
- 5,10-Methylenetetrahydrofolate + NADP+ <-> 5,10-Methenyltetrahydrofolate + NADPH in the cytosol. Methylenetetrahydrofolate Dehydrogenase (NADP) (EC 1.5.1.5), encoded by g.240294.CDS.1792 and g.240294.CDS.1792.
- 5-formyltetrahydrofolate(2-) + H+ <-> H2O + 5,10-Methenyltetrahydrofolate in the cytosol. aminomethyltransferase, encoded by g.240294.CDS.1669.
- H2O + 5,10-Methenyltetrahydrofolate <-> 10-Formyltetrahydrofolate + H+ in the cytosol. Methenyltetrahydrofolate Cyclohydrolase (EC 1.5.1.15, 3.5.4.9), encoded by g.240294.CDS.1792 and g.240294.CDS.1792.
- 10-Formyltetrahydrofolate + ATP + 4 L-glutamate(1-) -> 10-formyltetrahydrofolate-[Glu](5) + ADP + 3 H2O + H+ + phosphate in the cytosol. Folylpolyglutamate Synthetase (10Fthf), encoded by g.240294.CDS.2450 and g.240294.CDS.2450.
- 10-Formyltetrahydrofolate + H2O -> Formate + H+ + 5,6,7,8-Tetrahydrofolate in the cytosol. formyltetrahydrofolate deformylase (EC 3.5.1.10), encoded by g.240294.CDS.3539.
- 5-Methyltetrahydrofolate + NAD+ <-> 2 H+ + 5,10-Methylenetetrahydrofolate + NADH in the cytosol. 5-Methyltetrahydrofolate:NAD+ Oxidoreductase / Ec:1.5.1.20, encoded by g.240294.CDS.1114.
- 2-Amino-4-hydroxy-6-hydroxymethyl-7,8-dihydropteridine diphosphate + 4-Aminobenzoate -> Dihydropteroate + Diphosphate in the cytosol. dihydropteroate synthase (EC 2.5.1.15), encoded by g.240294.CDS.630.
- 7,8-dihydroneopterin 3-triphosphate(4-) + 3 H2O -> Dihydroneopterin + 2 H+ + 3 phosphate in the cytosol. alkaline phosphatase (Dihydroneopterin) (EC 3.1.3.1), encoded by g.240294.CDS.4593.
- Dihydroneopterin -> 2-Amino-4-hydroxy-6-hydroxymethyl-7,8-dihydropteridine + glycolaldehyde in the cytosol. dihydroneopterin aldolase, encoded by g.240294.CDS.2177.
- 2-Amino-4-hydroxy-6-hydroxymethyl-7,8-dihydropteridine + ATP -> 2-Amino-4-hydroxy-6-hydroxymethyl-7,8-dihydropteridine diphosphate + AMP + H+ in the cytosol. 2-amino-4-hydroxy-6-hydroxymethyldihydropteridine diphosphokinase, encoded by g.240294.CDS.3404.
- 7,8-dihydroneopterin 3-triphosphate(4-) + H2O -> Dihydroneopterin monophosphate + H+ + Diphosphate in the cytosol. Dihydroneopterin triphosphate pyrophosphatase (EC 3.6.1.67), encoded by g.240294.CDS.1241.
- 5-formyltetrahydrofolate(2-) + ATP -> ADP + 5,10-Methenyltetrahydrofolate + phosphate in the cytosol. 5-Formethyltetrahydrofolate Cyclo-Ligase (EC 6.3.3.2), encoded by g.240294.CDS.787.
- GTP + H2O -> Formamidopyrimidine nucleoside triphosphate in the cytosol. GTP 7, 8-8, 9-Dihydrolase (EC 3.5.4.16), encoded by g.240294.CDS.2584 or g.240294.CDS.521.
- Formamidopyrimidine nucleoside triphosphate + H2O -> 2,5-Diaminopyrimidine nucleoside triphosphate + Formate + H+ in the cytosol. Formamidopyrimidine Nucleoside Triphosphate 7, 8-8, 9-Dihydrolase (EC 3.5.4.16), encoded by g.240294.CDS.2584 or g.240294.CDS.521.
- 2,5-Diaminopyrimidine nucleoside triphosphate -> 2,5-Diamino-6-(5-triphosphoryl-3,4-trihydroxy-2-oxopentyl)- amino-4-oxopyrimidine in the cytosol. GTP 7, 8-8, 9-Dihydrolase (EC 3.5.4.16), encoded by g.240294.CDS.2584 or g.240294.CDS.521.
- 7,8-dihydroneopterin 3-triphosphate(4-) + H2O -> 2,5-Diamino-6-(5-triphosphoryl-3,4-trihydroxy-2-oxopentyl)- amino-4-oxopyrimidine in the cytosol. 2-Amino-4-Hydroxy-6- (Erythro-1, 2, 3-Trihydroxypropyl) Dihydropteridine Triphosphate 7, 8-8, 9-Dihydrolase (EC 3.5.4.16), encoded by g.240294.CDS.2584 or g.240294.CDS.521.